Nucleotide metabolism - Citrobacter portucalensis
KEGG pathway cpot01232
Organism: Citrobacter portucalensis (Prokaryotes > Bacteria > Enterobacteria > Citrobacter)
Projected from a reference pathway through KEGG orthologs, so not all of it need apply to this organism.
Class: Pathway map

[Deoxyribonucleotide biosynthesis, ADP/GDP/CDP/UDP => dATP/dGTP/dCTP/dUTP (module M00053, complete in this genome)]
1) ADP => dADP. dADP + Thioredoxin disulfide + H2O <=> Thioredoxin + ADP (R02017, EC 1.17.4.1). Catalysed by ribonucleoside-diphosphate reductase alpha chain: nrdE (FOB25_16905), nrdA (FOB25_19070); ribonucleoside-diphosphate reductase beta chain: nrdF (FOB25_16900), nrdB (FOB25_19065).
2) dADP <=> dATP. ATP + dADP <=> ADP + dATP (R01137, EC 2.7.4.6). Catalysed by nucleoside-diphosphate kinase: FOB25_17905.
3) New starting compound: GDP => dGDP. dGDP + Thioredoxin disulfide + H2O <=> GDP + Thioredoxin (R02019, EC 1.17.4.1). Catalysed by ribonucleoside-diphosphate reductase alpha chain: nrdE, nrdA; ribonucleoside-diphosphate reductase beta chain: nrdF, nrdB.
4) dGDP <=> dGTP. ATP + dGDP <=> ADP + dGTP (R01857, EC 2.7.4.6). Catalysed by nucleoside-diphosphate kinase: FOB25_17905.
5) New starting compound: CDP => dCDP. dCDP + Thioredoxin disulfide + H2O <=> Thioredoxin + CDP (R02024, EC 1.17.4.1). Catalysed by ribonucleoside-diphosphate reductase alpha chain: nrdE, nrdA; ribonucleoside-diphosphate reductase beta chain: nrdF, nrdB.
6) dCDP <=> dCTP. ATP + dCDP <=> ADP + dCTP (R02326, EC 2.7.4.6). Catalysed by nucleoside-diphosphate kinase: FOB25_17905.
7) New starting compound: UDP <=> dUDP. dUDP + Thioredoxin disulfide + H2O <=> Thioredoxin + UDP (R02018, EC 1.17.4.1). Catalysed by ribonucleoside-diphosphate reductase alpha chain: nrdE, nrdA; ribonucleoside-diphosphate reductase beta chain: nrdF, nrdB.
8) dUDP <=> dUTP. ATP + dUDP <=> ADP + dUTP (R02331, EC 2.7.4.6). Catalysed by nucleoside-diphosphate kinase: FOB25_17905.

[Pyrimidine deoxyribonucleotide biosynthesis, UDP => dTTP (module M00938, complete in this genome)]
1) UDP <=> dUDP. Reaction R02018 (nrdE, nrdA, nrdF, nrdB), as in step 7 of module M00053.
2) dUDP <=> dUTP. Reaction R02331 (FOB25_17905), as in step 8 of module M00053.
3) dUTP => dUMP. dUTP + H2O <=> dUMP + Diphosphate (R02100, EC 3.6.1.23). Catalysed by dUTP diphosphatase: FOB25_11895.
4) dUMP => dTMP. dUMP + 5,10-Methylenetetrahydrofolate <=> Dihydrofolate + dTMP (R02101, EC 2.1.1.45). Catalysed by thymidylate synthase: thyA (FOB25_16050).
5) dTMP => dTDP. ATP + dTMP <=> ADP + dTDP (R02094, EC 2.7.4.9). Catalysed by dTMP kinase: FOB25_02395.
6) dTDP <=> dTTP. ATP + dTDP <=> ADP + dTTP (R02093, EC 2.7.4.6). Catalysed by nucleoside-diphosphate kinase: FOB25_17905.

[Guanine ribonucleotide biosynthesis, IMP => GDP,GTP (module M00050, complete in this genome)]
1) IMP => Xanthosine 5'-phosphate. IMP + NAD+ + H2O <=> Xanthosine 5'-phosphate + NADH + H+ (R01130, EC 1.1.1.205). Catalysed by IMP dehydrogenase: guaB (FOB25_17965).
2) Xanthosine 5'-phosphate => GMP. ATP + Xanthosine 5'-phosphate + Ammonia <=> AMP + Diphosphate + GMP (R01230, EC 6.3.5.2). Catalysed by GMP synthase (glutamine-hydrolysing): guaA (FOB25_17970), FOB25_18330. Alternatively: ATP + Xanthosine 5'-phosphate + L-Glutamine + H2O <=> AMP + Diphosphate + GMP + L-Glutamate (R01231, EC 6.3.5.2). Catalysed by GMP synthase (glutamine-hydrolysing): guaA, FOB25_18330.
3) GMP <=> GDP. ATP + GMP <=> ADP + GDP (R00332, EC 2.7.4.8). Catalysed by guanylate kinase: FOB25_11860.
4) GDP <=> GTP. ATP + GDP <=> ADP + GTP (R00330, EC 2.7.4.6). Catalysed by nucleoside-diphosphate kinase: FOB25_17905.

[Pyrimidine ribonucleotide biosynthesis, UMP => UDP/UTP,CDP/CTP (module M00052, complete in this genome)]
1) UMP <=> UDP. ATP + UMP <=> ADP + UDP (R00158, EC 2.7.4.22). Catalysed by uridylate kinase: pyrH (FOB25_06735).
2) UDP <=> UTP. ATP + UDP <=> ADP + UTP (R00156, EC 2.7.4.6). Catalysed by nucleoside-diphosphate kinase: FOB25_17905.
3) UTP => CTP. ATP + UTP + Ammonia <=> ADP + Orthophosphate + CTP (R00571, EC 6.3.4.2). Catalysed by CTP synthase: pyrG (FOB25_16290). Alternatively: ATP + UTP + L-Glutamine + H2O <=> ADP + Orthophosphate + CTP + L-Glutamate (R00573, EC 6.3.4.2). Catalysed by CTP synthase: pyrG.
4) CTP <=> CDP. ATP + CDP <=> ADP + CTP (R00570, EC 2.7.4.6). Catalysed by nucleoside-diphosphate kinase: FOB25_17905.

[Adenine ribonucleotide biosynthesis, IMP => ADP,ATP (module M00049, complete in this genome)]
1) IMP => N6-(1,2-Dicarboxyethyl)-AMP. GTP + IMP + L-Aspartate <=> GDP + Orthophosphate + N6-(1,2-Dicarboxyethyl)-AMP (R01135, EC 6.3.4.4). Catalysed by adenylosuccinate synthase: purA (FOB25_08900).
2) N6-(1,2-Dicarboxyethyl)-AMP => AMP. N6-(1,2-Dicarboxyethyl)-AMP <=> Fumarate + AMP (R01083, EC 4.3.2.2). Catalysed by adenylosuccinate lyase: purB (FOB25_01805).
3) AMP <=> ADP. ATP + AMP <=> 2 ADP (R00127, EC 2.7.4.3). Catalysed by adenylate kinase: FOB25_05355.
4) ADP <=> ATP. ATP + NDP <=> ADP + Nucleoside triphosphate (R00331, EC 2.7.4.6). Catalysed by nucleoside-diphosphate kinase: FOB25_17905.

[Adenine ribonucleotide degradation, AMP => Urate (module M00958, partly present)]
1) AMP => IMP. Reaction R00181. No gene is listed for this step.
2) IMP => Inosine. IMP + H2O <=> Inosine + Orthophosphate (R01126, EC 3.1.3.5). Catalysed by 5'-nucleotidase: nagD (FOB25_04375); 5'/3'-nucleotidase: surE (FOB25_16390); 5'-nucleotidase / UDP-sugar diphosphatase: FOB25_05325.
3) From the substrate of step 1: AMP => Adenosine. AMP + H2O <=> Adenosine + Orthophosphate (R00183, EC 3.1.3.5). Catalysed by 5'-nucleotidase: nagD; 5'/3'-nucleotidase: surE; 5'-nucleotidase / UDP-sugar diphosphatase: FOB25_05325.
4) Adenosine => Inosine. Adenosine + H2O <=> Inosine + Ammonia (R01560, EC 3.5.4.4). Catalysed by adenosine deaminase: FOB25_00415; purine-nucleoside/S-methyl-5'-thioadenosine phosphorylase / adenosine deaminase: pgeF (FOB25_17490).
5) Inosine <=> Hypoxanthine. Inosine + Orthophosphate <=> Hypoxanthine + alpha-D-Ribose 1-phosphate (R01863, EC 2.4.2.1). Catalysed by purine-nucleoside phosphorylase: xapA (FOB25_18415); purine-nucleoside phosphorylase: deoD (FOB25_02860), deoD (FOB25_07720); purine-nucleoside/S-methyl-5'-thioadenosine phosphorylase / adenosine deaminase: pgeF; purine/pyrimidine-nucleoside phosphorylase: ppnP (FOB25_05870).
6) Hypoxanthine => Xanthine. Reaction R01768 or R01769. No gene is listed for this step.
7) Xanthine => Urate. Reaction R02103 or R02107. No gene is listed for this step.

[Guanine ribonucleotide degradation, GMP => Urate (module M00959, partly present)]
1) GMP => Guanosine. GMP + H2O <=> Guanosine + Orthophosphate (R01227, EC 3.1.3.5). Catalysed by 5'-nucleotidase: nagD; 5'/3'-nucleotidase: surE; 5'-nucleotidase / UDP-sugar diphosphatase: FOB25_05325.
2) Guanosine <=> Guanine. Guanosine + Orthophosphate <=> Guanine + alpha-D-Ribose 1-phosphate (R02147, EC 2.4.2.1). Catalysed by purine-nucleoside phosphorylase: xapA; purine-nucleoside phosphorylase: deoD; purine-nucleoside/S-methyl-5'-thioadenosine phosphorylase / adenosine deaminase: pgeF; purine/pyrimidine-nucleoside phosphorylase: ppnP.
3) Guanine => Xanthine. Reaction R01676. No gene is listed for this step.
4) Xanthine => Urate. Reaction R02103 or R02107. No gene is listed for this step.

[Further reactions]
  AMP => Adenine. AMP + H2O <=> Adenine + D-Ribose 5-phosphate (R00182, EC 3.2.2.4). Catalysed by AMP nucleosidase: FOB25_02370; pyrimidine/purine-5'-nucleotide nucleosidase: ppnN (FOB25_16215).
  Adenine <=> AMP. AMP + Diphosphate <=> Adenine + 5-Phospho-alpha-D-ribose 1-diphosphate (R00190, EC 2.4.2.7). Catalysed by adenine phosphoribosyltransferase: FOB25_05380.
  Hypoxanthine => IMP. IMP + Diphosphate <=> Hypoxanthine + 5-Phospho-alpha-D-ribose 1-diphosphate (R01132, EC 2.4.2.8). Catalysed by hypoxanthine phosphoribosyltransferase: FOB25_02335, FOB25_06975.
  GMP => IMP. IMP + Ammonia + NADP+ <=> GMP + NADPH + H+ (R01134, EC 1.7.1.7). Catalysed by GMP reductase: FOB25_07120.
  dGTP => Deoxyguanosine. dGTP + H2O <=> Deoxyguanosine + Triphosphate (R01856, EC 3.1.5.1). Catalysed by dGTPase: FOB25_06780.
  dGMP => Deoxyguanosine. dGMP + H2O <=> Deoxyguanosine + Orthophosphate (R01968, EC 3.1.3.5, 3.1.3.89). Catalysed by 5'-nucleotidase: nagD; 5'/3'-nucleotidase: surE; 5'-deoxynucleotidase: FOB25_18835; 5'-nucleotidase / UDP-sugar diphosphatase: FOB25_05325.
  Deoxyguanosine <=> Guanine. Deoxyguanosine + Orthophosphate <=> Guanine + 2-Deoxy-D-ribose 1-phosphate (R01969, EC 2.4.2.1). Catalysed by purine-nucleoside phosphorylase: xapA; purine-nucleoside phosphorylase: deoD.
  Guanine => GMP. GMP + Diphosphate <=> Guanine + 5-Phospho-alpha-D-ribose 1-diphosphate (R01229, EC 2.4.2.22, 2.4.2.8). Catalysed by hypoxanthine phosphoribosyltransferase: FOB25_02335, FOB25_06975; xanthine phosphoribosyltransferase: FOB25_06410.
  dGMP <=> dGDP. ATP + dGMP <=> ADP + dGDP (R02090, EC 2.7.4.8). Catalysed by guanylate kinase: FOB25_11860.
  CMP => Cytosine. CMP + H2O <=> Cytosine + D-Ribose 5-phosphate (R00510, EC 3.2.2.10). Catalysed by pyrimidine/purine-5'-nucleotide nucleosidase: ppnN.
  Cytosine => Uracil. Cytosine + H2O <=> Uracil + Ammonia (R00974, EC 3.5.4.1). Catalysed by cytosine/creatinine deaminase: FOB25_13875.
  Uracil => UMP. UMP + Diphosphate <=> Uracil + 5-Phospho-alpha-D-ribose 1-diphosphate (R00966, EC 2.4.2.9). Catalysed by uracil phosphoribosyltransferase: FOB25_18015.
  UMP => Uridine. UMP + H2O <=> Uridine + Orthophosphate (R00963, EC 3.1.3.5). Catalysed by 5'-nucleotidase: nagD; 5'/3'-nucleotidase: surE; 5'-nucleotidase / UDP-sugar diphosphatase: FOB25_05325.
  Uridine => UMP. ATP + Uridine <=> ADP + UMP (R00964, EC 2.7.1.48). Catalysed by uridine kinase: FOB25_20105.
  UMP => Uracil. UMP + H2O <=> Uracil + D-Ribose 5-phosphate (R12955, EC 3.2.2.10). Catalysed by pyrimidine/purine-5'-nucleotide nucleosidase: ppnN.
  Uridine => UMP. GTP + Uridine <=> GDP + UMP (R00968, EC 2.7.1.48). Catalysed by uridine kinase: FOB25_20105.
  Uridine => Uracil. Uridine + H2O <=> Uracil + D-Ribose (R01080, EC 3.2.2.3, 3.2.2.8). Catalysed by pyrimidine-specific ribonucleoside hydrolase: rihA (FOB25_04480); non-specific riboncleoside hydrolase: rihC (FOB25_07505).
  Uridine <=> Uracil. Uridine + Orthophosphate <=> Uracil + alpha-D-Ribose 1-phosphate (R01876, EC 2.4.2.2, 2.4.2.3). Catalysed by uridine phosphorylase: FOB25_10855; purine/pyrimidine-nucleoside phosphorylase: ppnP.
  CMP => Cytidine. CMP + H2O <=> Cytidine + Orthophosphate (R00511, EC 3.1.3.5). Catalysed by 5'-nucleotidase: nagD; 5'/3'-nucleotidase: surE; 5'-nucleotidase / UDP-sugar diphosphatase: FOB25_05325.
  Cytidine => CMP. ATP + Cytidine <=> ADP + CMP (R00513, EC 2.7.1.48). Catalysed by uridine kinase: FOB25_20105.
  CMP <=> CDP. ATP + CMP <=> ADP + CDP (R00512, EC 2.7.4.25). Catalysed by CMP/dCMP kinase: FOB25_03200.
  Cytidine => CMP. GTP + Cytidine <=> GDP + CMP (R00517, EC 2.7.1.48). Catalysed by uridine kinase: FOB25_20105.
  Cytidine => Uridine. Cytidine + H2O <=> Uridine + Ammonia (R01878, EC 3.5.4.5). Catalysed by cytidine deaminase: cdd (FOB25_19475).
  Cytidine => Cytosine. Cytidine + H2O <=> Cytosine + D-Ribose (R02137, EC 3.2.2.8). Catalysed by pyrimidine-specific ribonucleoside hydrolase: rihA; non-specific riboncleoside hydrolase: rihC.
  Cytidine <=> Cytosine. Cytidine + Orthophosphate <=> Cytosine + alpha-D-Ribose 1-phosphate (R02296, EC 2.4.2.2). Catalysed by purine/pyrimidine-nucleoside phosphorylase: ppnP.
  dCTP => dCMP. dCTP + H2O <=> dCMP + Diphosphate (R01668, EC 3.6.1.65). Catalysed by (d)CTP diphosphatase: FOB25_01465.
  dUMP => dUDP. ATP + dUMP <=> ADP + dUDP (R02098, EC 2.7.4.9). Catalysed by dTMP kinase: FOB25_02395.
  dUMP => Deoxyuridine. dUMP + H2O <=> Deoxyuridine + Orthophosphate (R02102, EC 3.1.3.5, 3.1.3.89). Catalysed by 5'-nucleotidase: nagD; 5'/3'-nucleotidase: surE; 5'-deoxynucleotidase: FOB25_18835; 5'-nucleotidase / UDP-sugar diphosphatase: FOB25_05325.
  Deoxyuridine => dUMP. ATP + Deoxyuridine <=> ADP + dUMP (R02099, EC 2.7.1.21). Catalysed by thymidine kinase: FOB25_22280.
  dCMP => Deoxycytidine. dCMP + H2O <=> Deoxycytidine + Orthophosphate (R01664, EC 3.1.3.5, 3.1.3.89). Catalysed by 5'-nucleotidase: nagD; 5'/3'-nucleotidase: surE; 5'-deoxynucleotidase: FOB25_18835; 5'-nucleotidase / UDP-sugar diphosphatase: FOB25_05325.
  dCMP <=> dCDP. ATP + dCMP <=> ADP + dCDP (R01665, EC 2.7.4.25). Catalysed by CMP/dCMP kinase: FOB25_03200.
  Deoxycytidine => Deoxyuridine. Deoxycytidine + H2O <=> Deoxyuridine + Ammonia (R02485, EC 3.5.4.5). Catalysed by cytidine deaminase: cdd.
  dCTP => dUTP. dCTP + H2O <=> dUTP + Ammonia (R02325, EC 3.5.4.13). Catalysed by dCTP deaminase: FOB25_20110.
  dTMP => Thymidine. dTMP + H2O <=> Thymidine + Orthophosphate (R01569, EC 3.1.3.5, 3.1.3.89). Catalysed by 5'-nucleotidase: nagD; 5'/3'-nucleotidase: surE; 5'-deoxynucleotidase: FOB25_18835; 5'-nucleotidase / UDP-sugar diphosphatase: FOB25_05325.
  Thymidine => dTMP. ATP + Thymidine <=> ADP + dTMP (R01567, EC 2.7.1.21). Catalysed by thymidine kinase: FOB25_22280.
  dTMP => Thymine. dTMP + H2O <=> Thymine + 2-Deoxy-D-ribose 1-phosphate (R12956, EC 3.2.2.10). Catalysed by pyrimidine/purine-5'-nucleotide nucleosidase: ppnN.
  Thymidine <=> Thymine. Thymidine + Orthophosphate <=> Thymine + 2-Deoxy-D-ribose 1-phosphate (R01570, EC 2.4.2.2, 2.4.2.4). Catalysed by thymidine phosphorylase: deoA (FOB25_07730); purine/pyrimidine-nucleoside phosphorylase: ppnP.
  dTTP => dTMP. dTTP + H2O <=> dTMP + Diphosphate (R11323, EC 3.6.1.9). Catalysed by nucleoside triphosphate diphosphatase: mazG (FOB25_16285).
  Inosine <=> IMP. ATP + Inosine <=> ADP + IMP (R01131, EC 2.7.1.73). Catalysed by inosine kinase: FOB25_05340.
  Adenosine <=> Adenine. Adenosine + Orthophosphate <=> Adenine + alpha-D-Ribose 1-phosphate (R01561, EC 2.4.2.1). Catalysed by purine-nucleoside phosphorylase: xapA; purine-nucleoside phosphorylase: deoD; purine-nucleoside/S-methyl-5'-thioadenosine phosphorylase / adenosine deaminase: pgeF; purine/pyrimidine-nucleoside phosphorylase: ppnP.
  Xanthine => Xanthosine 5'-phosphate. Xanthosine 5'-phosphate + Diphosphate <=> Xanthine + 5-Phospho-alpha-D-ribose 1-diphosphate (R02142, EC 2.4.2.22, 2.4.2.8). Catalysed by hypoxanthine phosphoribosyltransferase: FOB25_02335, FOB25_06975; xanthine phosphoribosyltransferase: FOB25_06410.
  Xanthosine 5'-phosphate => Xanthosine. Xanthosine 5'-phosphate + H2O <=> Xanthosine + Orthophosphate (R02719, EC 3.1.3.5). Catalysed by 5'-nucleotidase: nagD; 5'/3'-nucleotidase: surE; 5'-nucleotidase / UDP-sugar diphosphatase: FOB25_05325.
  Xanthosine <=> Xanthine. Xanthosine + Orthophosphate <=> Xanthine + alpha-D-Ribose 1-phosphate (R02297, EC 2.4.2.1). Catalysed by purine-nucleoside phosphorylase: xapA; purine-nucleoside phosphorylase: deoD; purine/pyrimidine-nucleoside phosphorylase: ppnP.
  ATP => AMP. ATP + H2O <=> AMP + Diphosphate (R00087, EC 3.6.1.9). Catalysed by nucleoside triphosphate diphosphatase: mazG.
  ATP => dATP. ATP + Formate <=> dATP + CO2 + H2O (R11634, EC 1.1.98.6). Catalysed by ribonucleoside-triphosphate reductase (formate): nrdD (FOB25_08580).
  GTP => GMP. GTP + H2O <=> GMP + Diphosphate (R00426, EC 3.6.1.9). Catalysed by nucleoside triphosphate diphosphatase: mazG.
  GTP => dGTP. GTP + Formate <=> dGTP + CO2 + H2O (R11633, EC 1.1.98.6). Catalysed by ribonucleoside-triphosphate reductase (formate): nrdD.
  UTP => UMP. UTP + H2O <=> UMP + Diphosphate (R00662, EC 3.6.1.9). Catalysed by nucleoside triphosphate diphosphatase: mazG.
  UTP => dUTP. UTP + Formate <=> dUTP + CO2 + H2O (R11635, EC 1.1.98.6). Catalysed by ribonucleoside-triphosphate reductase (formate): nrdD.
  CTP => CMP. CTP + H2O <=> CMP + Diphosphate (R00515, EC 3.6.1.65, 3.6.1.9). Catalysed by nucleoside triphosphate diphosphatase: mazG; (d)CTP diphosphatase: FOB25_01465.
  CTP => dCTP. CTP + Formate <=> dCTP + CO2 + H2O (R11636, EC 1.1.98.6). Catalysed by ribonucleoside-triphosphate reductase (formate): nrdD.
  Guanosine <=> GMP. ATP + Guanosine <=> ADP + GMP (R01228, EC 2.7.1.73). Catalysed by inosine kinase: FOB25_05340.
  XTP => Xanthosine 5'-phosphate. XTP + H2O <=> Xanthosine 5'-phosphate + Diphosphate (R02720, EC 3.6.1.66). Catalysed by XTP/dITP diphosphohydrolase: FOB25_15490.
  dIDP <=> dITP. ATP + dIDP <=> ADP + dITP (R03530, EC 2.7.4.6). Catalysed by nucleoside-diphosphate kinase: FOB25_17905.
  dITP => 2'-Deoxyinosine 5'-phosphate. dITP + H2O <=> 2'-Deoxyinosine 5'-phosphate + Diphosphate (R03531, EC 3.6.1.66). Catalysed by XTP/dITP diphosphohydrolase: FOB25_15490.
  2'-Deoxyinosine 5'-phosphate => Deoxyinosine. 2'-Deoxyinosine 5'-phosphate + H2O <=> Deoxyinosine + Orthophosphate (R12958, EC 3.1.3.5, 3.1.3.89). Catalysed by 5'-nucleotidase: nagD; 5'/3'-nucleotidase: surE; 5'-deoxynucleotidase: FOB25_18835; 5'-nucleotidase / UDP-sugar diphosphatase: FOB25_05325.
  Deoxyinosine <=> Hypoxanthine. Deoxyinosine + Orthophosphate <=> Hypoxanthine + 2-Deoxy-D-ribose 1-phosphate (R02748, EC 2.4.2.1). Catalysed by purine-nucleoside phosphorylase: xapA; purine-nucleoside phosphorylase: deoD.
  XTP => XDP. XTP + H2O <=> XDP + Orthophosphate (R12589, EC 3.6.1.73). Catalysed by inosine/xanthosine triphosphatase: yjjX (FOB25_07675).
  ITP => IDP. ITP + H2O <=> IDP + Orthophosphate (R00719, EC 3.6.1.73). Catalysed by inosine/xanthosine triphosphatase: yjjX.
  IDP <=> ITP. ATP + IDP <=> ADP + ITP (R00722, EC 2.7.4.6). Catalysed by nucleoside-diphosphate kinase: FOB25_17905.
  dAMP <=> dADP. ATP + dAMP <=> ADP + dADP (R01547, EC 2.7.4.3). Catalysed by adenylate kinase: FOB25_05355.
  dAMP => Deoxyadenosine. dAMP + H2O <=> Deoxyadenosine + Orthophosphate (R02088, EC 3.1.3.5, 3.1.3.89). Catalysed by 5'-nucleotidase: nagD; 5'/3'-nucleotidase: surE; 5'-deoxynucleotidase: FOB25_18835; 5'-nucleotidase / UDP-sugar diphosphatase: FOB25_05325.
  Deoxyadenosine => Deoxyinosine. Deoxyadenosine + H2O <=> Deoxyinosine + Ammonia (R02556, EC 3.5.4.4). Catalysed by adenosine deaminase: FOB25_00415.
  Deoxyadenosine <=> Adenine. Deoxyadenosine + Orthophosphate <=> Adenine + 2-Deoxy-D-ribose 1-phosphate (R02557, EC 2.4.2.1). Catalysed by purine-nucleoside phosphorylase: xapA; purine-nucleoside phosphorylase: deoD.

[Modules complete in this genome]
  Adenine ribonucleotide biosynthesis, IMP => ADP,ATP (M00049)
  Guanine ribonucleotide biosynthesis, IMP => GDP,GTP (M00050)
  Pyrimidine ribonucleotide biosynthesis, UMP => UDP/UTP,CDP/CTP (M00052)
  Deoxyribonucleotide biosynthesis, ADP/GDP/CDP/UDP => dATP/dGTP/dCTP/dUTP (M00053)
  Pyrimidine deoxyribonucleotide biosynthesis, UDP => dTTP (M00938)
